Nucleotide Salvage Pathway in an organism or community that the file does not name
Subsystem of JX_bin_15_pep (JianfengLiu1/Biohydrogen_GEMs_iMeta), a genome-scale metabolic model of an organism or community that the file does not name. It holds 86 reactions and 30 genes.
The model file names no subsystems; reactions are grouped by the subsystem or pathway that their identifiers have in BiGG, VMH, KEGG or MetaCyc, so a group may be only a fragment of its pathway.

- AMP + ATP <=> 2 ADP in the cytosol. Adenylate kinase (EC 2.7.4.3), encoded by JX_bin_15_GM001070.
- AMP + GTP <=> ADP + GDP in the cytosol. Adentylate kinase (GTP) (EC 2.7.4.10, 2.7.4.4), encoded by JX_bin_15_GM001070.
- ATP + H2O + H+ => ITP + Ammonium in the cytosol. ATP amine hydrolysis (spontaneous) (EC 3.5.4.17, 3.5.4.18), spontaneous (no gene).
- AMP + ITP <=> ADP + IDP in the cytosol. Adentylate kinase (ITP), encoded by JX_bin_15_GM001070.
- H2O + ITP => H+ + IMP + Diphosphate in the cytosol. Nucleoside triphosphate pyrophosphorylase (itp) (EC 3.6.1.-, 3.6.1.8, 3.6.1.9), encoded by JX_bin_15_GM000914.
- H2O + IMP => Inosine + Phosphate in the cytosol. 5'-nucleotidase (IMP) (EC 3.1.3.5, 3.1.3.99), encoded by JX_bin_15_GM000695.
- Inosine + Phosphate <=> Hypoxanthine + Alpha-D-Ribose 1-phosphate in the cytosol. Purine-nucleoside phosphorylase (Inosine) (EC 2.4.2.1, 2.4.2.15), encoded by JX_bin_15_GM000815.
- Hypoxanthine + 5-Phospho-alpha-D-ribose 1-diphosphate => IMP + Diphosphate in the cytosol. Hypoxanthine phosphoribosyltransferase (Hypoxanthine) (EC 2.4.2.8), encoded by JX_bin_15_GM000857.
- Deoxyinosine + Phosphate <=> 2-Deoxy-D-ribose 1-phosphate + Hypoxanthine in the cytosol. Purine-nucleoside phosphorylase (Deoxyinosine) (EC 2.4.2.1, 2.4.2.4), encoded by JX_bin_15_GM000815.
- Deoxyuridine + Phosphate <=> 2-Deoxy-D-ribose 1-phosphate + Uracil in the cytosol. Deoxyuridine phosphorylase (EC 2.4.2.1, 2.4.2.2, 2.4.2.3, 2.4.2.4), encoded by JX_bin_15_GM000407.
- Deoxyadenosine + Phosphate <=> 2-Deoxy-D-ribose 1-phosphate + Adenine in the cytosol. Purine-nucleoside phosphorylase (Deoxyadenosine) (EC 2.4.2.1), encoded by JX_bin_15_GM000815.
- Deoxyguanosine + Phosphate <=> 2-Deoxy-D-ribose 1-phosphate + Guanine in the cytosol. Purine-nucleoside phosphorylase (Deoxyguanosine) (EC 2.4.2.1, 2.4.2.4), encoded by JX_bin_15_GM000815.
- Phosphate + Thymidine <=> 2-Deoxy-D-ribose 1-phosphate + Thymine in the cytosol. Thymidine phosphorylase (EC 2.4.2.2, 2.4.2.4), encoded by JX_bin_15_GM000407.
- Guanine + 5-Phospho-alpha-D-ribose 1-diphosphate => GMP + Diphosphate in the cytosol. Guanine phosphoribosyltransferase (EC 2.4.2.22, 2.4.2.7, 2.4.2.8), encoded by JX_bin_15_GM000857.
- ATP + GMP <=> ADP + GDP in the cytosol. Guanylate kinase (GMP:ATP) (EC 2.7.4.8), encoded by JX_bin_15_GM000250.
- GMP + H2O => Guanosine + Phosphate in the cytosol. 5'-nucleotidase (GMP) (EC 3.1.3.5), encoded by JX_bin_15_GM000695.
- Guanosine + Phosphate <=> Guanine + Alpha-D-Ribose 1-phosphate in the cytosol. Purine-nucleoside phosphorylase (Guanosine) (EC 2.4.2.1, 2.4.2.15), encoded by JX_bin_15_GM000815.
- Adenosine + Phosphate <=> Adenine + Alpha-D-Ribose 1-phosphate in the cytosol. Purine-nucleoside phosphorylase (Adenosine) (EC 2.4.2.1), encoded by JX_bin_15_GM000815.
- Adenine + H2O + H+ => Hypoxanthine + Ammonium in the cytosol. Adenine deaminase (EC 3.5.4.2), encoded by JX_bin_15_GM000781.
- Adenine + 5-Phospho-alpha-D-ribose 1-diphosphate => AMP + Diphosphate in the cytosol. Adenine phosphoribosyltransferase (EC 2.4.2.7, 2.4.2.8), encoded by JX_bin_15_GM000901.
- Phosphate + Xanthosine <=> Alpha-D-Ribose 1-phosphate + Xanthine in the cytosol. Purine-nucleoside phosphorylase (Xanthosine) (EC 2.4.2.-, 2.4.2.1), encoded by JX_bin_15_GM000815.
- Phosphate + Uridine <=> Alpha-D-Ribose 1-phosphate + Uracil in the cytosol. Pyrimidine-nucleoside phosphorylase (uracil) (EC 2.4.2.2, 2.4.2.3), encoded by JX_bin_15_GM000407.
- 5,6-dihydrouracil + NAD+ <=> H+ + NADH + Uracil in the cytosol. Dihydrouracil dehydrogenase (NAD) (EC 1.3.1.1), no gene assigned.
- 5-Phospho-alpha-D-ribose 1-diphosphate + Xanthine => Diphosphate + Xanthosine 5'-phosphate in the cytosol. Xanthine phosphoribosyltransferase (EC 2.4.2.22, 2.4.2.8), no gene assigned.
- H2O + Xanthosine 5'-phosphate => Phosphate + Xanthosine in the cytosol. 5'-nucleotidase (XMP) (EC 3.1.3.5), encoded by JX_bin_15_GM000695.
- Cytosine + H2O + H+ => Ammonium + Uracil in the cytosol. Cytosine deaminase (EC 3.5.4.1), encoded by JX_bin_15_GM001139.
- ATP + CMP <=> ADP + CDP in the cytosol. Cytidylate kinase (CMP) (EC 2.7.4.14, 2.7.4.25), encoded by JX_bin_15_GM000714.
- CDP + H+ + Phosphoenolpyruvate => CTP + Pyruvate in the cytosol. Pyruvate kinase(4) (EC 2.7.1.40), encoded by JX_bin_15_GM000889.
- CTP + H2O => CDP + H+ + Phosphate in the cytosol. Nucleoside-triphosphatase (CTP) (EC 3.6.1.15, 3.6.1.5), encoded by JX_bin_15_GM001164.
- CDP + Reduced thioredoxin => DCDP + H2O + Oxidized thioredoxin in the cytosol. Ribonucleoside-diphosphate reductase (CDP) (EC 1.17.4.1), encoded by JX_bin_15_GM000657.
- ATP + DCMP <=> ADP + DCDP in the cytosol. Cytidylate kinase (dCMP) (EC 2.7.4.13, 2.7.4.14, 2.7.4.25), encoded by JX_bin_15_GM000714.
- CTP + H2O => CMP + H+ + Diphosphate in the cytosol. Nucleoside triphosphate pyrophosphorylase (ctp) (EC 3.6.1.65, 3.6.1.8, 3.6.1.9), encoded by JX_bin_15_GM000914.
- CTP + Reduced thioredoxin => DCTP + H2O + Oxidized thioredoxin in the cytosol. Ribonucleoside triphosphate reductase  CTP (EC 1.17.4.2), encoded by JX_bin_15_GM000779.
- DCTP + H2O + H+ => DUTP + Ammonium in the cytosol. DCTP deaminase (EC 3.5.4.13), encoded by JX_bin_15_GM000489.
- DUTP + H2O => DUMP + H+ + Diphosphate in the cytosol. DUTP diphosphatase (EC 3.6.1.-, 3.6.1.23, 3.6.1.9), encoded by JX_bin_15_GM000946.
- DUMP + H2O => Deoxyuridine + Phosphate in the cytosol. 5'-nucleotidase (dUMP) (EC 3.1.3.5, 3.1.3.89), encoded by JX_bin_15_GM000695.
- ATP + Deoxyuridine => ADP + DUMP + H+ in the cytosol. Deoxyuridine kinase (ATP:Deoxyuridine) (EC 2.7.1.145, 2.7.1.21), encoded by JX_bin_15_GM001242.
- ATP + DUMP <=> ADP + DUDP in the cytosol. Uridylate kinase (dUMP) (EC 2.7.4.13, 2.7.4.4, 2.7.4.9), encoded by JX_bin_15_GM000598.
- DCTP + H2O => DCMP + H+ + Diphosphate in the cytosol. Nucleoside triphosphate pyrophosphorylase (dctp) (EC 3.6.1.12, 3.6.1.65, 3.6.1.9), encoded by JX_bin_15_GM000914.
- DCMP + H2O => Deoxycytidine + Phosphate in the cytosol. 5'-nucleotidase (dCMP) (EC 3.1.3.5, 3.1.3.89), encoded by JX_bin_15_GM000695.
- Deoxycytidine + H2O + H+ => Deoxyuridine + Ammonium in the cytosol. Deoxycytidine deaminase (EC 3.5.4.5), encoded by JX_bin_15_GM000489 or JX_bin_15_GM001257.
- 2 GTP => Cyclic diguanosine monophosphate + 2 Diphosphate in the cytosol. Diguanylate cyclase, encoded by JX_bin_15_GM000892 or JX_bin_15_GM000977 or JX_bin_15_GM000978.
- GTP + H2O + H+ => Ammonium + XTP in the cytosol. GTP amine hydrolysis (spontaneous), spontaneous (no gene).
- H2O + XTP => H+ + Diphosphate + Xanthosine 5'-phosphate in the cytosol. Nucleoside triphosphate pyrophosphorylase (xtp) (EC 3.6.1.-, 3.6.1.66), encoded by JX_bin_15_GM001164.
- GTP => 3',5'-Cyclic GMP + Diphosphate in the cytosol. Guanylate cyclase (EC 4.6.1.1, 4.6.1.2), encoded by JX_bin_15_GM000892.
- 3',5'-Cyclic GMP + H2O => GMP + H+ in the cytosol. 3',5'-cyclic-nucleotide phosphodiesterase (EC 3.1.4.17, 3.1.4.35), encoded by JX_bin_15_GM000892 or JX_bin_15_GM000978.
- 5-Phosphoguanylyl(3->5)guanosine + H2O => 2 GMP + H+ in the cytosol. Linear diguanylate phosphodiesterase, no gene assigned.
- ATP + H+ + Nicotinate D-ribonucleotide <=> Deamino-NAD+ + Diphosphate in the cytosol. Nicotinate-nucleotide adenylyltransferase (EC 2.7.7.1, 2.7.7.18), encoded by JX_bin_15_GM000543.
- CMP + H2O => Cytidine + Phosphate in the cytosol. 5'-nucleotidase (CMP) (EC 3.1.3.5, 3.1.3.91), encoded by JX_bin_15_GM000695.
- Cytidine + H2O + H+ => Ammonium + Uridine in the cytosol. Cytidine deaminase (EC 3.5.4.5), encoded by JX_bin_15_GM001257.
- ATP + Uridine => ADP + H+ + UMP in the cytosol. Uridine kinase  ATPUridine (EC 2.7.1.213, 2.7.1.48), encoded by JX_bin_15_GM001093.
- H2O + UMP => Phosphate + Uridine in the cytosol. 5'-nucleotidase (UMP) (EC 3.1.3.5), encoded by JX_bin_15_GM000695.
- GTP + Uridine => GDP + H+ + UMP in the cytosol. Uridine kinase (GTP:Uridine) (EC 2.7.1.48), encoded by JX_bin_15_GM001093.
- ATP + UMP <=> ADP + UDP in the cytosol. UMP kinase (EC 2.7.4.14, 2.7.4.22, 2.7.4.4), encoded by JX_bin_15_GM000598.
- ATP + Cytidine => ADP + CMP + H+ in the cytosol. ATP:cytidine 5'-phosphotransferase (EC 2.7.1.213, 2.7.1.48), encoded by JX_bin_15_GM001093.
- Cytidine + GTP => CMP + GDP + H+ in the cytosol. Cytidine kinase (GTP) (EC 2.7.1.213, 2.7.1.48), encoded by JX_bin_15_GM001093.
- AMP + H2O => Adenosine + Phosphate in the cytosol. 5'-nucleotidase (AMP) (EC 3.1.3.5), encoded by JX_bin_15_GM000695.
- Adenosine + H2O + H+ => Inosine + Ammonium in the cytosol. Adenosine deaminase (EC 3.5.4.4), encoded by JX_bin_15_GM001139.
- GTP + H2O => GDP + H+ + Phosphate in the cytosol. Nucleoside-triphosphatase (GTP) (EC 3.6.1.15, 3.6.1.5, 3.6.5.1, 3.6.5.2, 3.6.5.3, 3.6.5.4, 3.6.5.5, 3.6.5.6), encoded by JX_bin_15_GM000634 or JX_bin_15_GM000727 or JX_bin_15_GM000986.
- GTP + H2O => GMP + H+ + Diphosphate in the cytosol. Nucleoside triphosphate pyrophosphorylase (gtp) (EC 3.6.1.-, 3.6.1.8, 3.6.1.9), encoded by JX_bin_15_GM000914.
- ATP + H2O => AMP + H+ + Diphosphate in the cytosol. Nucleoside triphosphate pyrophosphorylase (atp) (EC 3.6.1.8, 3.6.1.9), encoded by JX_bin_15_GM000914.
- H+ + Phosphoenolpyruvate + UDP => Pyruvate + UTP in the cytosol. Pyruvate kinase(2) (EC 2.7.1.40), encoded by JX_bin_15_GM000889.
- H2O + UTP => H+ + Diphosphate + UMP in the cytosol. Nucleoside triphosphate pyrophosphorylase (utp) (EC 3.6.1.8, 3.6.1.9), encoded by JX_bin_15_GM000914.
- Reduced thioredoxin + UTP => DUTP + H2O + Oxidized thioredoxin in the cytosol. Ribonucleoside triphosphate reductase  UTP (EC 1.17.4.2), encoded by JX_bin_15_GM000779.
- GDP + H+ + Phosphoenolpyruvate => GTP + Pyruvate in the cytosol. Pyruvate kinase(3) (EC 2.7.1.40), encoded by JX_bin_15_GM000889.
- ADP + Reduced thioredoxin => DADP + H2O + Oxidized thioredoxin in the cytosol. Ribonucleoside-diphosphate reductase (ADP) (EC 1.17.4.1), encoded by JX_bin_15_GM000657.
- ATP + DAMP <=> ADP + DADP in the cytosol. Deoxyadenylate kinase (EC 2.7.4.11, 2.7.4.13, 2.7.4.3), encoded by JX_bin_15_GM001070.
- GDP + Reduced thioredoxin => DGDP + H2O + Oxidized thioredoxin in the cytosol. Ribonucleoside-diphosphate reductase (GDP) (EC 1.17.4.1), encoded by JX_bin_15_GM000657.
- ATP + DGMP <=> ADP + DGDP in the cytosol. Deoxyguanylate kinase (dGMP:ATP) (EC 2.7.4.12, 2.7.4.13, 2.7.4.8), encoded by JX_bin_15_GM000250.
- Reduced thioredoxin + UDP => DUDP + H2O + Oxidized thioredoxin in the cytosol. Ribonucleoside-diphosphate reductase (UDP) (EC 1.17.4.1), encoded by JX_bin_15_GM000657.
- ATP + Reduced thioredoxin => DATP + H2O + Oxidized thioredoxin in the cytosol. Ribonucleoside triphosphate reductase  ATP (EC 1.17.4.2), encoded by JX_bin_15_GM000779.
- DATP + H2O + H+ => DITP(4-) + Ammonium in the cytosol. DATP amine hydrolysis (spontaneous), spontaneous (no gene).
- DITP(4-) + H2O => DIMP C10H12N4O7P + H+ + Diphosphate in the cytosol. Nucleoside triphosphate pyrophosphorylase (ditp) (EC 3.6.1.-, 3.6.1.66), encoded by JX_bin_15_GM000914 or JX_bin_15_GM001164.
- DIMP C10H12N4O7P + H2O => Deoxyinosine + Phosphate in the cytosol. 5'-nucleotidase (dIMP), encoded by JX_bin_15_GM000695.
- DATP + H2O => DAMP + H+ + Diphosphate in the cytosol. Nucleoside triphosphate pyrophosphorylase (datp) (EC 3.6.1.19, 3.6.1.9), encoded by JX_bin_15_GM000914.
- DAMP + H2O => Deoxyadenosine + Phosphate in the cytosol. 5'-nucleotidase (dAMP) (EC 3.1.3.5, 3.1.3.89), encoded by JX_bin_15_GM000695.
- Deoxyadenosine + H2O + H+ => Deoxyinosine + Ammonium in the cytosol. Deoxyadenosine deaminase (EC 3.5.4.4), encoded by JX_bin_15_GM001139.
- GTP + Reduced thioredoxin => DGTP + H2O + Oxidized thioredoxin in the cytosol. Ribonucleoside triphosphate reductase  GTP (EC 1.17.4.2), encoded by JX_bin_15_GM000779.
- DGTP + H2O => DGMP + H+ + Diphosphate in the cytosol. Nucleoside triphosphate pyrophosphorylase (dgtp) (EC 3.6.1.-, 3.6.1.19, 3.6.1.9), encoded by JX_bin_15_GM000914.
- DGMP + H2O => Deoxyguanosine + Phosphate in the cytosol. 5'-nucleotidase (dGMP) (EC 3.1.3.5, 3.1.3.89), encoded by JX_bin_15_GM000695.
- DGTP + H2O => Deoxyguanosine + Inorganic triphosphate in the cytosol. Nucleoside triphosphate tripolyhydrolase (EC 3.1.5.1), encoded by JX_bin_15_GM000950.
- ATP + DTMP <=> ADP + DTDP in the cytosol. DTMP kinase (EC 2.7.4.12, 2.7.4.13, 2.7.4.9), encoded by JX_bin_15_GM000513.
- ATP + DTDP <=> ADP + DTTP in the cytosol. Nucleoside-diphosphate kinase (ATP:dTDP) (EC 2.7.4.6), no gene assigned.
- DTTP + H2O => DTMP + H+ + Diphosphate in the cytosol. Nucleoside triphosphate pyrophosphorylase (dttp) (EC 3.6.1.19, 3.6.1.9), encoded by JX_bin_15_GM000914.
- DTMP + H2O => Phosphate + Thymidine in the cytosol. 5'-nucleotidase (dTMP) (EC 3.1.3.35, 3.1.3.5, 3.1.3.89), encoded by JX_bin_15_GM000695.
- ATP + Thymidine => ADP + DTMP + H+ in the cytosol. Thymidine kinase (ATP:thymidine) (EC 2.7.1.145, 2.7.1.21), encoded by JX_bin_15_GM001242.

Genes: JX_bin_15_GM001139, JX_bin_15_GM000781, JX_bin_15_GM001070, JX_bin_15_GM000901, JX_bin_15_GM001257, JX_bin_15_GM001093, JX_bin_15_GM000714, JX_bin_15_GM000489, JX_bin_15_GM000250, JX_bin_15_GM000892, JX_bin_15_GM000977, JX_bin_15_GM000978, JX_bin_15_GM000513, JX_bin_15_GM001242, JX_bin_15_GM000407, JX_bin_15_GM000946, JX_bin_15_GM000857, JX_bin_15_GM000543, JX_bin_15_GM000695, JX_bin_15_GM000634, JX_bin_15_GM000727, JX_bin_15_GM000986, JX_bin_15_GM001164, JX_bin_15_GM000914, JX_bin_15_GM000950, JX_bin_15_GM000815, JX_bin_15_GM000889, JX_bin_15_GM000657, JX_bin_15_GM000779, JX_bin_15_GM000598